A KEGG organism pathway
Organism: Yersinia ruckeri Big Creek 74 (serotype O2) (Prokaryotes > Bacteria > Enterobacteria > Yersinia)
Projected from a reference pathway through KEGG orthologs, so not all of it need apply to this organism.

Reactions:
* 5-Fluoromuconolactone => 2-Maleylacetate. 5-Fluoromuconolactone + H2O <=> 2-Maleylacetate + Hydrofluoric acid (R08120, EC 3.1.1.45). Catalysed by carboxymethylenebutenolidase: UGYR_08990.
* 4-Fluoromuconolactone => 2-Maleylacetate. 4-Fluoromuconolactone + H2O <=> 2-Maleylacetate + Hydrofluoric acid (R08121, EC 3.1.1.45). Catalysed by carboxymethylenebutenolidase: UGYR_08990.

This pathway is Fluorobenzoate degradation - Yersinia ruckeri Big Creek 74 (serotype O2).
KEGG pathway yrb00364
Class: Metabolism > Xenobiotics biodegradation and metabolism
